AGORA2 Helicobacter pylori Hp A 26: Galactose metabolism
Organism: Helicobacter pylori Hp A 26
4 reactions and 8 genes.
Reactions are grouped by the subsystem they have in other AGORA2 strains.

1. 2-dehydro-3-deoxy-6-phosphogalactonate aldolase (DDPGALA), EC 4.1.2.21
   2-Dehydro-3-deoxy-D-galactonate 6-phosphate ⇌ Glyceraldehyde 3-phosphate + Pyruvate  (cytoplasm)
   Genes: DV71_RS06270 or WP_000850899.1 or DV71_RS09140
   MetaNetX MNXR55208

2. UTP-Glucose-1-Phosphate Uridylyltransferase (GALU), EC 2.7.7.9
   D-Glucose 1-phosphate + proton + UTP ⇌ Diphosphate + UDPglucose  (cytoplasm)
   Genes: DV71_RS05490 or WP_000591488.1
   MetaNetX MNXR69105

3. UDPglucose 4-Epimerase (UDPG4E), EC 5.1.3.2
   UDPglucose ⇌ UDP-D-galactose(2-)  (cytoplasm)
   Genes: WP_001196128.1 or DV71_RS06945
   KEGG R00291; MetaNetX MNXR105057

4. 1,4-Lactone hydroxyacylhydrolase (LHAH)
   1,4-Lactone + Water ⇌ 4-Hydroxyacid + proton  (cytoplasm)
   Genes: WP_000173957.1

Genes: DV71_RS06270, WP_000850899.1, DV71_RS09140, DV71_RS05490, WP_000591488.1, WP_000173957.1, WP_001196128.1, DV71_RS06945